Cardiolipin Biosynthesis CL(a-15:0/17:0/i-20:0/21:0) (SMP0224593)

Organism: Homo sapiens
Category: Metabolite Pathway / Metabolic

Summary
Cardiolipin (CL) is an important component of the inner mitochondrial membrane where it constitutes about 20% of the total lipid composition. It is essential for the optimal function of numerous enzymes that are involved in mitochondrial energy metabolism (Wikipedia). Cardiolipin biosynthesis occurs mainly in the mitochondria, but there also exists an alternative synthesis route for CDP-diacylglycerol that takes place in the endoplasmic reticulum. This second route may supplement this pathway. All membrane-localized enzymes are coloured dark green in the image. First, dihydroxyacetone phosphate (or glycerone phosphate) from glycolysis is used by the cytosolic enzyme glycerol-3-phosphate dehydrogenase [NAD(+)] to synthesize sn-glycerol 3-phosphate. Second, the mitochondrial outer membrane enzyme glycerol-3-phosphate acyltransferase esterifies an acyl-group to the sn-1 position of sn-glycerol 3-phosphate to form 1-acyl-sn-glycerol 3-phosphate (lysophosphatidic acid or LPA). Third, the enzyme 1-acyl-sn-glycerol-3-phosphate acyltransferase converts LPA into phosphatidic acid (PA or 1,2-diacyl-sn-glycerol 3-phosphate) by esterifying an acyl-group to the sn-2 position of the glycerol backbone. PA is then transferred to the inner mitochondrial membrane to continue cardiolipin synthesis. Fourth, magnesium-dependent phosphatidate cytidylyltransferase catalyzes the conversion of PA into CDP-diacylglycerol. Fifth, CDP-diacylglycerol--glycerol-3-phosphate 3-phosphatidyltransferase synthesizes phosphatidylglycerophosphate (PGP). Sixth, phosphatidylglycerophosphatase and protein-tyrosine phosphatase dephosphorylates PGP to form phosphatidylglycerol (PG). Last, cardiolipin synthase catalyzes the synthesis of cardiolipin by transferring a phosphatidyl group from a second CDP-diacylglycerol to PG. It requires a divalent metal cation cofactor.

References
PMID 16678169, PMID 21173190, PMID 22409430, PMID 16460752, PMID 24549054, PMID 7772607, PMID 14702039, PMID 17974005